Cardiolipin Biosynthesis CL(8:0/10:0/23:0/a-25:0) (SMP0226489)

Organism: Homo sapiens
Category: Metabolite Pathway / Metabolic

Description:
Cardiolipin (CL) is an important component of the inner mitochondrial membrane where it constitutes about 20% of the total lipid composition. It is essential for the optimal function of numerous enzymes that are involved in mitochondrial energy metabolism (Wikipedia). Cardiolipin biosynthesis occurs mainly in the mitochondria, but there also exists an alternative synthesis route for CDP-diacylglycerol that takes place in the endoplasmic reticulum. This second route may supplement this pathway. All membrane-localized enzymes are coloured dark green in the image. First, dihydroxyacetone phosphate (or glycerone phosphate) from glycolysis is used by the cytosolic enzyme glycerol-3-phosphate dehydrogenase [NAD(+)] to synthesize sn-glycerol 3-phosphate. Second, the mitochondrial outer membrane enzyme glycerol-3-phosphate acyltransferase esterifies an acyl-group to the sn-1 position of sn-glycerol 3-phosphate to form 1-acyl-sn-glycerol 3-phosphate (lysophosphatidic acid or LPA). Third, the enzyme 1-acyl-sn-glycerol-3-phosphate acyltransferase converts LPA into phosphatidic acid (PA or 1,2-diacyl-sn-glycerol 3-phosphate) by esterifying an acyl-group to the sn-2 position of the glycerol backbone. PA is then transferred to the inner mitochondrial membrane to continue cardiolipin synthesis. Fourth, magnesium-dependent phosphatidate cytidylyltransferase catalyzes the conversion of PA into CDP-diacylglycerol. Fifth, CDP-diacylglycerol--glycerol-3-phosphate 3-phosphatidyltransferase synthesizes phosphatidylglycerophosphate (PGP). Sixth, phosphatidylglycerophosphatase and protein-tyrosine phosphatase dephosphorylates PGP to form phosphatidylglycerol (PG). Last, cardiolipin synthase catalyzes the synthesis of cardiolipin by transferring a phosphatidyl group from a second CDP-diacylglycerol to PG. It requires a divalent metal cation cofactor.

References:
PMID 16678169, PMID 21173190, PMID 22409430, PMID 18238778, PMID 24549054, PMID 7772607, PMID 14702039, PMID 17974005